JX_bin_5_pep (JianfengLiu1/Biohydrogen_GEMs_iMeta): Transport
Organism: an organism or community that the file does not name
90 reactions and 36 genes.
The model file names no subsystems; reactions are grouped by the subsystem or pathway that their identifiers have in BiGG, VMH, KEGG or MetaCyc, so a group may be only a fragment of its pathway.

1. 2-Oxobutanoate transport (transport mechanism unknown - evidence from biolog data) (2OBUT_Et)
   2-Oxobutanoate [extracellular space] <=> 2-Oxobutanoate [cytosol]

2. 3GMP transport via diffusion (extracellular to cytoplasm) (3GMPtex_1)
   Guanosine 3 phosphate [extracellular space] <=> Guanosine 3 phosphate [cytosol]

3. N-Acetyl-D-glucosamine 1-phosphate transport (transport mechanism unknown - evidence from biolog data) (ACGAM1P_Et)
   N-Acetyl-D-glucosamine 1-phosphate [extracellular space] <=> N-Acetyl-D-glucosamine 1-phosphate [cytosol]

4. N acetyl D mannosamine proton symport (ACMANAt2)
   N-Acetyl-D-mannosamine [extracellular space] + H+ [extracellular space] => N-Acetyl-D-mannosamine [cytosol] + H+ [cytosol]
   MetaNetX MNXR95276

5. Adenosine transport in via proton symport (ADNt2)
   Adenosine [extracellular space] + H+ [extracellular space] => Adenosine [cytosol] + H+ [cytosol]
   Rhea 29987, 29988; MetaNetX MNXR95461

6. Dipeptide transport via ABC system ala-gln (ALAGLNtr)
   Ala-Gln [extracellular space] + ATP [cytosol] + H2O [cytosol] => ADP [cytosol] + Ala-Gln [cytosol] + H+ [cytosol] + Phosphate [cytosol]

7. Dipeptide transport via ABC system ala-gly (ALAGLYtr)
   L-alanylglycine [extracellular space] + ATP [cytosol] + H2O [cytosol] => ADP [cytosol] + L-alanylglycine [cytosol] + H+ [cytosol] + Phosphate [cytosol]

8. Dipeptide transport via ABC system ala-his (ALAHIStr)
   Ala-His [extracellular space] + ATP [cytosol] + H2O [cytosol] => ADP [cytosol] + Ala-His [cytosol] + H+ [cytosol] + Phosphate [cytosol]

9. Dipeptide transport via ABC system ala-leu (ALALEUt)
   Ala-Leu [extracellular space] + ATP [cytosol] + H2O [cytosol] => ADP [cytosol] + Ala-Leu [cytosol] + H+ [cytosol] + Phosphate [cytosol]

10. Dipeptide transport via ABC system ala-thr (ALATHRtr)
   Ala-L-Thr-L [extracellular space] + ATP [cytosol] + H2O [cytosol] => ADP [cytosol] + Ala-L-Thr-L [cytosol] + H+ [cytosol] + Phosphate [cytosol]

11. L-alanine transport via ABC system (ALAabc)
   L-Alanine [extracellular space] + ATP [cytosol] + H2O [cytosol] => ADP [cytosol] + L-Alanine [cytosol] + H+ [cytosol] + Phosphate [cytosol]
   Genes: JX_bin_5_GM000630 or JX_bin_5_GM000631
   MetaNetX MNXR95703

12. L-aspartate transport via ABC system (ASPabc), EC 3.6.3.21
   L-Aspartate [extracellular space] + ATP [cytosol] + H2O [cytosol] => ADP [cytosol] + L-Aspartate [cytosol] + H+ [cytosol] + Phosphate [cytosol]
   Genes: JX_bin_5_GM000630 or JX_bin_5_GM000631
   Rhea 29039, 29040; MetaNetX MNXR96103

13. Calcium efflux  via ABC system (CA2abc1), EC 3.6.3.8
   ATP [cytosol] + Calcium [cytosol] + H2O [cytosol] => ADP [cytosol] + Calcium [extracellular space] + H+ [cytosol] + Phosphate [cytosol]
   Genes: JX_bin_5_GM001910
   Rhea 18105, 18106; MetaNetX MNXR96435

14. Cadmium transport out via ABC system (CD2abc1), EC 3.6.3.3, 3.6.3.46
   ATP [cytosol] + Cadmium [cytosol] + H2O [cytosol] => ADP [cytosol] + Cadmium [extracellular space] + H+ [cytosol] + Phosphate [cytosol]
   Genes: JX_bin_5_GM000565
   Rhea 12132, 12133; MetaNetX MNXR96495

15. Choline transport via ABC system (CHLabc)
   ATP [cytosol] + Choline [extracellular space] + H2O [cytosol] => ADP [cytosol] + Choline [cytosol] + H+ [cytosol] + Phosphate [cytosol]
   Genes: JX_bin_5_GM000903
   Rhea 38715, 38716; MetaNetX MNXR96691

16. L-cysteine transport via ABC system (CYSabc), EC 3.6.3.21
   ATP [cytosol] + L-Cysteine [extracellular space] + H2O [cytosol] => ADP [cytosol] + L-Cysteine [cytosol] + H+ [cytosol] + Phosphate [cytosol]
   Genes: JX_bin_5_GM000630 or JX_bin_5_GM000631
   Rhea 29783, 29784; MetaNetX MNXR97025

17. Major Facilitator(MFS) TCDB:2.A.1.14.6 (Clt)
   Chloride [extracellular space] <=> Chloride [cytosol]
   Rhea 29823, 29824; MetaNetX MNXR96797

18. Dextrin transport in via proton symport (DEXTRINt2)
   Dextrin [extracellular space] + H+ [extracellular space] => Dextrin [cytosol] + H+ [cytosol]
   MetaNetX MNXR97260

19. Dipeptide transport via ABC system  ala asp (DIPEPabc1)
   Ala L asp L [extracellular space] + ATP [cytosol] + H2O [cytosol] => ADP [cytosol] + Ala L asp L [cytosol] + H+ [cytosol] + Phosphate [cytosol]
   Rhea 37263, 37264; MetaNetX MNXR97467

20. Dipeptide transport via ABC system  gly glu (DIPEPabc10)
   ATP [cytosol] + Gly glu L [extracellular space] + H2O [cytosol] => ADP [cytosol] + Gly glu L [cytosol] + H+ [cytosol] + Phosphate [cytosol]
   MetaNetX MNXR97468

21. Dipeptide transport via ABC system  met ala (DIPEPabc12)
   ATP [cytosol] + H2O [cytosol] + Met L ala L C8H16N2O3S [extracellular space] => ADP [cytosol] + H+ [cytosol] + Met L ala L C8H16N2O3S [cytosol] + Phosphate [cytosol]
   MetaNetX MNXR97470

22. Dipeptide transport via ABC system  gly asp (DIPEPabc13)
   ATP [cytosol] + Gly asp L [extracellular space] + H2O [cytosol] => ADP [cytosol] + Gly asp L [cytosol] + H+ [cytosol] + Phosphate [cytosol]
   MetaNetX MNXR142734

23. Dipeptide transport via ABC system  gly pro L (DIPEPabc14)
   ATP [cytosol] + Gly pro L C7H12N2O3 [extracellular space] + H2O [cytosol] => ADP [cytosol] + Gly pro L C7H12N2O3 [cytosol] + H+ [cytosol] + Phosphate [cytosol]
   MetaNetX MNXR97472

24. Dipeptide transport via ABC system  ala glu (DIPEPabc3)
   Ala L glu L [extracellular space] + ATP [cytosol] + H2O [cytosol] => ADP [cytosol] + Ala L glu L [cytosol] + H+ [cytosol] + Phosphate [cytosol]
   MetaNetX MNXR97474

25. Dipeptide transport via ABC system  gly asn (DIPEPabc8)
   ATP [cytosol] + Gly asn L [extracellular space] + H2O [cytosol] => ADP [cytosol] + Gly asn L [cytosol] + H+ [cytosol] + Phosphate [cytosol]
   MetaNetX MNXR97479

26. S-methyl-5-thio-D-ribose 1-phosphate transport via diffusion (DRU1Ptex)
   5-Methylthio-5-deoxy-D-ribulose 1-phosphate [cytosol] => 5-Methylthio-5-deoxy-D-ribulose 1-phosphate [extracellular space]

27. Iron (II) transport via ABC system (FE2abc)
   ATP [cytosol] + Fe2+ [extracellular space] + H2O [cytosol] => ADP [cytosol] + Fe2+ [cytosol] + H+ [cytosol] + Phosphate [cytosol]
   Genes: JX_bin_5_GM000043 or JX_bin_5_GM000498
   MetaNetX MNXR99504

28. Iron (III) transport via ABC system (FE3abc), EC 3.6.3.30
   ATP [cytosol] + Iron (Fe3+) [extracellular space] + H2O [cytosol] => ADP [cytosol] + Iron (Fe3+) [cytosol] + H+ [cytosol] + Phosphate [cytosol]
   Genes: JX_bin_5_GM000043 or JX_bin_5_GM001687 or JX_bin_5_GM001688 or JX_bin_5_GM001826 or (JX_bin_5_GM000043 and JX_bin_5_GM001687) or (JX_bin_5_GM001687 and JX_bin_5_GM001688)
   Rhea 12332, 12333; MetaNetX MNXR99525

29. FEexchange
   Iron (Fe3+) [extracellular space] <=> Iron (Fe3+) [cytosol]

30. Iron  III  dicitrate transport via ABC system (FEDCabc)
   ATP [cytosol] + 2 Citrate [extracellular space] + Iron (Fe3+) [extracellular space] + H2O [cytosol] => ADP [cytosol] + 2 Citrate [cytosol] + Iron (Fe3+) [cytosol] + H+ [cytosol] + Phosphate [cytosol]
   Genes: JX_bin_5_GM001827 or JX_bin_5_GM001828 or (JX_bin_5_GM001827 and JX_bin_5_GM001828)
   MetaNetX MNXR99538

31. D-fructose transport via PEP:Pyr PTS (FRUpts)
   D-Fructose [extracellular space] + Phosphoenolpyruvate [cytosol] => D-Fructose 1-phosphate [cytosol] + Pyruvate [cytosol]
   MetaNetX MNXR99661

32. D-Galactarate transport (transport mechanism unknown - evidence from biolog data) (GALCT_D_Et)
   D-Galactarate [extracellular space] <=> D-Galactarate [cytosol]

33. L-glutamine transport via ABC system (GLNabc), EC 3.6.3.21
   ATP [cytosol] + L-Glutamine [extracellular space] + H2O [cytosol] => ADP [cytosol] + L-Glutamine [cytosol] + H+ [cytosol] + Phosphate [cytosol]
   Genes: JX_bin_5_GM000630 or JX_bin_5_GM000631 or JX_bin_5_GM000903
   Rhea 29895, 29896; MetaNetX MNXR100258

34. Glucan transport via ATP transporter (GLUCAN2abc)
   ATP [cytosol] + Beta-1,3/1,4-glucan (Barley, n=6, Glc beta1->3,4 Glc) [extracellular space] + H2O [cytosol] => ADP [cytosol] + Beta-1,3/1,4-glucan (Barley, n=6, Glc beta1->3,4 Glc) [cytosol] + H+ [cytosol] + Phosphate [cytosol]
   MetaNetX MNXR100279

35. Glucan transport via ATP transporter (GLUCANabc)
   ATP [cytosol] + Beta-1,3/1,4-glucan (Barley, n=4, Glc beta1->3,4 Glc) [extracellular space] + H2O [cytosol] => ADP [cytosol] + Beta-1,3/1,4-glucan (Barley, n=4, Glc beta1->3,4 Glc) [cytosol] + H+ [cytosol] + Phosphate [cytosol]
   MetaNetX MNXR100280

36. L-glutamate transport via ABC system (GLUabc), EC 3.6.3.21
   ATP [cytosol] + L-Glutamate [extracellular space] + H2O [cytosol] => ADP [cytosol] + L-Glutamate [cytosol] + H+ [cytosol] + Phosphate [cytosol]
   Genes: JX_bin_5_GM000630 or JX_bin_5_GM000631
   Rhea 29035, 29036; MetaNetX MNXR100299

37. Glycine betaine transport via ABC system (GLYBabc)
   ATP [cytosol] + Glycine betaine [extracellular space] + H2O [cytosol] => ADP [cytosol] + Glycine betaine [cytosol] + H+ [cytosol] + Phosphate [cytosol]
   Genes: JX_bin_5_GM000903 or (JX_bin_5_GM000873 and JX_bin_5_GM000874) or (JX_bin_5_GM000874 and JX_bin_5_GM000903)
   Rhea 32783, 32784; MetaNetX MNXR100314

38. Gly-Cys ABC transporters (GLYCYSabc)
   ATP [cytosol] + Gly-Cys [extracellular space] + H2O [cytosol] => ADP [cytosol] + Gly-Cys [cytosol] + Phosphate [cytosol]

39. Dipeptide transport via ABC system gly-gln (GLYGLNtr)
   ATP [cytosol] + Gly-Gln [extracellular space] + H2O [cytosol] => ADP [cytosol] + Gly-Gln [cytosol] + H+ [cytosol] + Phosphate [cytosol]

40. Tripeptide transport (GLYGLYGLNtr)
   ATP [cytosol] + Glycine-glycine-glutamine tripeptide [extracellular space] + H2O [cytosol] => ADP [cytosol] + Glycine-glycine-glutamine tripeptide [cytosol] + H+ [cytosol] + Phosphate [cytosol]

41. Gly-Leu ABC transporters (GLYLEUtr)
   ATP [cytosol] + Gly-Leu [extracellular space] + H2O [cytosol] => ADP [cytosol] + Gly-Leu [cytosol] + Phosphate [cytosol]

42. Dipeptide transport via ABC system gly-met (GLYMETtr)
   ATP [cytosol] + Gly-Met [extracellular space] + H2O [cytosol] => ADP [cytosol] + Gly-Met [cytosol] + H+ [cytosol] + Phosphate [cytosol]

43. Gly-Phe ABC transporters (GLYPHEtr)
   ATP [cytosol] + Gly-Phe [extracellular space] + H2O [cytosol] => ADP [cytosol] + Gly-Phe [cytosol] + Phosphate [cytosol]

44. Gly-Try ABC transporters (GLYTYRabc)
   ATP [cytosol] + Gly-Tyr [extracellular space] + H2O [cytosol] => ADP [cytosol] + Gly-Tyr [cytosol] + Phosphate [cytosol]

45. Glutathione transport (GTHRDt2_1)
   ATP [cytosol] + Reduced glutathione [extracellular space] + H2O [cytosol] => ADP [cytosol] + Reduced glutathione [cytosol] + H+ [cytosol] + Phosphate [cytosol]
   Genes: JX_bin_5_GM000630

46. H2s transport (diffusion) (H2St1)
   Hydrogen sulfide [cytosol] <=> Hydrogen sulfide [extracellular space]
   Genes: none (spontaneous)
   MetaNetX MNXR100494

47. Hydrogen transport (H2td)
   Hydrogen [cytosol] <=> Hydrogen [extracellular space]
   MetaNetX MNXR100495

48. L-histidine transport via ABC system (HISabc), EC 3.6.3.21
   ATP [cytosol] + H2O [cytosol] + L-Histidine [extracellular space] => ADP [cytosol] + H+ [cytosol] + L-Histidine [cytosol] + Phosphate [cytosol]
   Genes: JX_bin_5_GM000630 or JX_bin_5_GM000631
   Rhea 29891, 29892; MetaNetX MNXR100644

49. L-isoleucine transport via ABC system (ILEabc)
   ATP [cytosol] + H2O [cytosol] + L-Isoleucine [extracellular space] => ADP [cytosol] + H+ [cytosol] + L-Isoleucine [cytosol] + Phosphate [cytosol]
   Genes: JX_bin_5_GM000630 or JX_bin_5_GM000631
   Rhea 29819, 29820; MetaNetX MNXR100821

50. Potassium transport via uniport (facilitated diffusion) (Kt1)
   Potassium [extracellular space] <=> Potassium [cytosol]
   Rhea 29463, 29464; MetaNetX MNXR100950

51. Lactose transport via ABC system (import) (LCTSabc)
   ATP [cytosol] + H2O [cytosol] + Lactose [extracellular space] => ADP [cytosol] + H+ [cytosol] + Lactose [cytosol] + Phosphate [cytosol]
   MetaNetX MNXR101024

52. L-leucine transport via ABC system (LEUabc)
   ATP [cytosol] + H2O [cytosol] + L-Leucine [extracellular space] => ADP [cytosol] + H+ [cytosol] + L-Leucine [cytosol] + Phosphate [cytosol]
   Genes: JX_bin_5_GM000630 or JX_bin_5_GM000631
   Rhea 29807, 29808; MetaNetX MNXR101054

53. L-leucine transport in via sodium symport (LEUt4rpp)
   L-Leucine [periplasm] + Sodium [periplasm] <=> L-Leucine [cytosol] + Sodium [cytosol]
   Rhea 29263, 29264; MetaNetX MNXR101056

54. Laminoribiose transport via ABC-transporter (LMN2abc)
   ATP [cytosol] + H2O [cytosol] + Laminaribiose [extracellular space] => ADP [cytosol] + H+ [cytosol] + Laminaribiose [cytosol] + Phosphate [cytosol]
   MetaNetX MNXR101099

55. Tripeptide transport (LYSGLUGLYtr)
   ATP [cytosol] + H2O [cytosol] + Lysine-glutamine-glycine tripeptide [extracellular space] => ADP [cytosol] + H+ [cytosol] + Lysine-glutamine-glycine tripeptide [cytosol] + Phosphate [cytosol]

56. Maltohexaose transport via ABC system (MALTHXabc)
   ATP [cytosol] + H2O [cytosol] + Maltohexaose [extracellular space] => ADP [cytosol] + H+ [cytosol] + Maltohexaose [cytosol] + Phosphate [cytosol]
   MetaNetX MNXR101353

57. MAN1P transport inout via proton symport (MAN1Pt6)
   H+ [extracellular space] + D-Mannose 1-phosphate [extracellular space] <=> H+ [cytosol] + D-Mannose 1-phosphate [cytosol]
   MetaNetX MNXR101377

58. Mannotetraose transport via ABC transporter (MANTTRabc)
   ATP [cytosol] + H2O [cytosol] + Mannotetraose [extracellular space] => ADP [cytosol] + H+ [cytosol] + Mannotetraose [cytosol] + Phosphate [cytosol]
   MetaNetX MNXR101399

59. D-methionine transport via ABC system (METDabc)
   ATP [cytosol] + H2O [cytosol] + D-Methionine [extracellular space] => ADP [cytosol] + H+ [cytosol] + D-Methionine [cytosol] + Phosphate [cytosol]
   Genes: JX_bin_5_GM001305
   Rhea 29767, 29768; MetaNetX MNXR101472

60. L methionine S oxide transport via ABC system (METSabc)
   ATP [cytosol] + H2O [cytosol] + L Methionine S oxide [extracellular space] => ADP [cytosol] + H+ [cytosol] + L Methionine S oxide [cytosol] + Phosphate [cytosol]
   Genes: JX_bin_5_GM001305
   MetaNetX MNXR101482

61. L-methionine transport via ABC system (METabc)
   ATP [cytosol] + H2O [cytosol] + L-Methionine [extracellular space] => ADP [cytosol] + H+ [cytosol] + L-Methionine [cytosol] + Phosphate [cytosol]
   Genes: JX_bin_5_GM000630 or JX_bin_5_GM000631 or JX_bin_5_GM001305
   Rhea 29779, 29780; MetaNetX MNXR101489

62. Magnesium transport in/out via permease (no H+) (MGt5)
   Magnesium [cytosol] <=> Magnesium [extracellular space]
   Genes: JX_bin_5_GM000370 or JX_bin_5_GM001276 or JX_bin_5_GM001949
   Rhea 29827, 29828; MetaNetX MNXR101507

63. Manganese transport via ABC system (MNabc), EC 3.6.3.35
   ATP [cytosol] + H2O [cytosol] + Manganese [extracellular space] => ADP [cytosol] + H+ [cytosol] + Manganese [cytosol] + Phosphate [cytosol]
   Genes: JX_bin_5_GM001296 or (JX_bin_5_GM001528 and JX_bin_5_GM001529 and JX_bin_5_GM001530)
   Rhea 17365, 17366; MetaNetX MNXR101680

64. Molybdate transport via ABC system (MOBDabc), EC 3.6.3.29
   ATP [cytosol] + H2O [cytosol] + Molybdate [extracellular space] => ADP [cytosol] + H+ [cytosol] + Molybdate [cytosol] + Phosphate [cytosol]
   Genes: JX_bin_5_GM000074 or JX_bin_5_GM000117 or JX_bin_5_GM000551 or (JX_bin_5_GM000075 and JX_bin_5_GM000551) or (JX_bin_5_GM000074 and JX_bin_5_GM000075 and JX_bin_5_GM000076) or (JX_bin_5_GM000074 and JX_bin_5_GM000075 and JX_bin_5_GM000076 and JX_bin_5_GM000551)
   Rhea 22020, 22021; MetaNetX MNXR101689

65. Methanesulfonate transport via ABC system (MSO3abc)
   ATP [cytosol] + H2O [cytosol] + Methanesulfonate [extracellular space] => ADP [cytosol] + H+ [cytosol] + Methanesulfonate [cytosol] + Phosphate [cytosol]
   Genes: JX_bin_5_GM001013
   MetaNetX MNXR101741

66. Sodium proton antiporter (H:NA is 2) (NAt3_2)
   2 H+ [extracellular space] + Sodium [cytosol] => 2 H+ [cytosol] + Sodium [extracellular space]
   Genes: JX_bin_5_GM000832
   Rhea 29251, 29252; MetaNetX MNXR101915

67. Inorganic diphosphatase (sodium translocation) (PPANA)
   H2O [cytosol] + Sodium [cytosol] + Diphosphate [cytosol] => H+ [cytosol] + Sodium [extracellular space] + 2 Phosphate [cytosol]
   Genes: JX_bin_5_GM001664
   MetaNetX MNXR103072

68. Propanoyl phosphate transport (transport mechanism unknown - evidence from biolog data) (PPAP_Et)
   Propanoyl phosphate [extracellular space] <=> Propanoyl phosphate [cytosol]

69. Tripeptide Opp3 transport (PROHISGLUtr)
   ATP [cytosol] + H2O [cytosol] + Proline-histidine-glutamine tripeptide [extracellular space] => ADP [cytosol] + H+ [cytosol] + Phosphate [cytosol] + Proline-histidine-glutamine tripeptide [cytosol]

70. L-proline transport via ABC system (PROabc)
   ATP [cytosol] + H2O [cytosol] + L-Proline [extracellular space] => ADP [cytosol] + H+ [cytosol] + Phosphate [cytosol] + L-Proline [cytosol]
   Genes: JX_bin_5_GM000630 or JX_bin_5_GM000631 or JX_bin_5_GM000903 or (JX_bin_5_GM000873 and JX_bin_5_GM000874)
   Rhea 29815, 29816; MetaNetX MNXR103210

71. Putrescine transport via ABC system (PTRCabc), EC 3.6.3.31
   ATP [cytosol] + H2O [cytosol] + Putrescine [extracellular space] => ADP [cytosol] + H+ [cytosol] + Phosphate [cytosol] + Putrescine [cytosol]
   Genes: JX_bin_5_GM000117
   Rhea 29995, 29996; MetaNetX MNXR103338

72. Tripeptide transport (SERGLUGLNtr)
   ATP [cytosol] + H2O [cytosol] + Serine-glutamine-glycine tripeptide [extracellular space] => ADP [cytosol] + H+ [cytosol] + Phosphate [cytosol] + Serine-glutamine-glycine tripeptide [cytosol]

73. Siderophore Mediated Iron Acquisition: Staphyloferrin B transport via ABC (SMIA2abc)
   ATP [cytosol] + H2O [cytosol] + Iron bound extracellular staphyloferrin A [extracellular space] => ADP [cytosol] + Fe2+ [cytosol] + H+ [cytosol] + Phosphate [cytosol] + Staphyloferrin A [cytosol]
   Genes: JX_bin_5_GM000043

74. Siderophore Mediated Iron Acquisition: Staphyloferrin A export (SMIA1Eabc)
   ATP [cytosol] + H2O [cytosol] + Staphyloferrin A [cytosol] => ADP [cytosol] + H+ [cytosol] + Phosphate [cytosol] + Staphyloferrin A [extracellular space]
   Genes: JX_bin_5_GM000043

75. Sulfate transport in via proton symport (SO4t2)
   H+ [extracellular space] + Sulfate [extracellular space] => H+ [cytosol] + Sulfate [cytosol]
   Genes: JX_bin_5_GM001564
   Rhea 28574, 28575; MetaNetX MNXR104466

76. Spermidine transport via ABC system (SPMDabc), EC 3.6.3.31
   ATP [cytosol] + H2O [cytosol] + Spermidine [extracellular space] => ADP [cytosol] + H+ [cytosol] + Phosphate [cytosol] + Spermidine [cytosol]
   Genes: JX_bin_5_GM000117
   Rhea 29999, 30000; MetaNetX MNXR104494

77. Sulfate transport via ABC system (SULabc), EC 3.6.3.25
   ATP [cytosol] + H2O [cytosol] + Sulfate [extracellular space] => ADP [cytosol] + H+ [cytosol] + Phosphate [cytosol] + Sulfate [cytosol]
   Genes: JX_bin_5_GM000117
   Rhea 10192, 10193; MetaNetX MNXR104655

78. Taurine transport via ABC system (TAURabc), EC 3.6.3.36
   ATP [cytosol] + H2O [cytosol] + Taurine [extracellular space] => ADP [cytosol] + H+ [cytosol] + Phosphate [cytosol] + Taurine [cytosol]
   Genes: JX_bin_5_GM001013
   Rhea 14613, 14614; MetaNetX MNXR104732

79. L-valine transport via ABC system (VALabc)
   ATP [cytosol] + H2O [cytosol] + L-Valine [extracellular space] => ADP [cytosol] + H+ [cytosol] + Phosphate [cytosol] + L-Valine [cytosol]
   Genes: JX_bin_5_GM000630 or JX_bin_5_GM000631
   Rhea 29803, 29804; MetaNetX MNXR105187

80. Xylotriose ABC transport (XYL3abc)
   ATP [cytosol] + H2O [cytosol] + Xylotriose [extracellular space] => ADP [cytosol] + H+ [cytosol] + Phosphate [cytosol] + Xylotriose [cytosol]
   MetaNetX MNXR105250

81. Xylobiose ABC transport (XYLBabc)
   ATP [cytosol] + H2O [cytosol] + Xylobiose [extracellular space] => ADP [cytosol] + H+ [cytosol] + Phosphate [cytosol] + Xylobiose [cytosol]
   MetaNetX MNXR105252

82. Zinc transport via ABC system (ZNabc), EC 3.6.3.5
   ATP [cytosol] + H2O [cytosol] + Zinc [extracellular space] => ADP [cytosol] + H+ [cytosol] + Phosphate [cytosol] + Zinc [cytosol]
   Genes: JX_bin_5_GM001529 or (JX_bin_5_GM001528 and JX_bin_5_GM001529 and JX_bin_5_GM001530)
   Rhea 29795, 29796; MetaNetX MNXR105281

83. ADD_xyl
   Diphosphate [extracellular space] + H+ [extracellular space] => Diphosphate [cytosol] + H+ [cytosol]

84. PIexchange
   Phosphate [extracellular space] <=> Phosphate [cytosol]

85. Acetoin transport via ABC system (ACTNabc)
   R Acetoin [extracellular space] + ATP [cytosol] + H2O [cytosol] => R Acetoin [cytosol] + ADP [cytosol] + H+ [cytosol] + Phosphate [cytosol]
   Genes: JX_bin_5_GM000036 or JX_bin_5_GM001305
   MetaNetX MNXR95424

86. Acetoin efflux  via ABC system (ACTNabc1)
   R Acetoin [cytosol] + ATP [cytosol] + H2O [cytosol] => R Acetoin [extracellular space] + ADP [cytosol] + H+ [cytosol] + Phosphate [cytosol]
   Genes: JX_bin_5_GM000036
   MetaNetX MNXR95425

87. Cobalt (Co+2) transport via diffusion (extracellular to cytoplasm) (COBALTt5)
   Co2+ [cytosol] <=> Co2+ [extracellular space]
   Genes: JX_bin_5_GM000370
   Rhea 28578, 28579; MetaNetX MNXR96821

88. Cobalt transport via ABC system (COabc)
   ATP [cytosol] + Co2+ [extracellular space] + H2O [cytosol] => ADP [cytosol] + Co2+ [cytosol] + H+ [cytosol] + Phosphate [cytosol]
   Genes: JX_bin_5_GM001136 and JX_bin_5_GM001137 and JX_bin_5_GM001138
   Rhea 32779, 32780; MetaNetX MNXR96862

89. Copper transport via ABC system (Cuabc), EC 3.6.3.4
   ATP [cytosol] + Copper [extracellular space] + H2O [cytosol] => ADP [cytosol] + Copper [cytosol] + H+ [cytosol] + Phosphate [cytosol]
   Rhea 10376, 10377; MetaNetX MNXR96952

90. Copper export via ATPase (Cut1), EC 3.6.3.4
   ATP [cytosol] + Copper [cytosol] + H2O [cytosol] => ADP [cytosol] + Copper [extracellular space] + H+ [cytosol] + Phosphate [cytosol]
   Genes: JX_bin_5_GM001393
   Rhea 10376, 10377; MetaNetX MNXR96950